HOT1A3_5OrMore_gapfill_model_SEED_model (wosnat/HOT1A3-model): Phenylalanine, tyrosine and tryptophan biosynthesis
Organism: an organism or community that the file does not name
17 reactions and 12 genes.
The model file names no subsystems; reactions are grouped by the subsystem or pathway that their identifiers have in BiGG, VMH, KEGG or MetaCyc, so a group may be only a fragment of its pathway.

reaction | equation | compartment | EC | gene rule | PMID
rxn01739_c0: ATP:shikimate 3-phosphotransferase | ATP + Shikimate => ADP + H+ + 3-phosphoshikimate | cytosol_0 | 2.7.1.71 | ACZ81_RS01960 | -
rxn02476_c0: Phosphoenolpyruvate 3 phosphoshikimate 5 O 1 carboxyvinyl transferase | Phosphoenolpyruvate + 3-phosphoshikimate => 5-O--1-Carboxyvinyl-3-phosphoshikimate + Phosphate | cytosol_0 | 2.5.1.19 | unknown gene | -
rxn01255_c0: 5 O 1 Carboxyvinyl 3 phosphoshikimate phosphate lyase chorismate forming | 5-O--1-Carboxyvinyl-3-phosphoshikimate => Phosphate + Chorismate | cytosol_0 | 4.2.3.5 | ACZ81_RS05865 | -
rxn00727_c0: Chorismate pyruvate-lyase (amino-accepting) | L-Glutamine + Chorismate => Pyruvate + L-Glutamate + H+ + Anthranilate | cytosol_0 | 4.1.3.27 | ACZ81_RS06915 | -
rxn00791_c0: N 5 Phospho D ribosylanthranilate pyrophosphate phosphoribosyl transferase | Anthranilate + PRPP => PPi + H+ + N-5-phosphoribosyl-anthranilate | cytosol_0 | 2.4.2.18 | ACZ81_RS06905 | -
rxn02508_c0: N-(5-Phospho-beta-D-ribosyl)anthranilate ketol-isomerase | N-5-phosphoribosyl-anthranilate => 1-(2-carboxyphenylamino)-1-deoxyribulose 5-phosphate | cytosol_0 | 5.3.1.24 | unknown gene | -
rxn02507_c0: 1 2 Carboxyphenylamino 1 deoxy D ribulose 5 phosphate carboxy lyasecyclizing | H+ + 1-(2-carboxyphenylamino)-1-deoxyribulose 5-phosphate => Indoleglycerol phosphate + CO2 + H2O | cytosol_0 | 4.1.1.48 | unknown gene | -
rxn01682_c0: 1S 2R 1 C indol 3 ylglycerol 3 phosphate D glyceraldehyde 3 phosphate lyase | Indoleglycerol phosphate <=> Glyceraldehyde3-phosphate + indol | cytosol_0 | 4.1.2.8, 4.2.1.20 | ACZ81_RS06895 or ACZ81_RS06890 | -
rxn00474_c0: L serine hydro lyase adding indole L tryptophan forming | L-Serine + indol => H2O + L-Tryptophan | cytosol_0 | 4.2.1.122, 4.2.1.20 | ACZ81_RS06895 or ACZ81_RS06890 | -
rxn00726_c0: chorismate pyruvate lyase amino accepting anthranilate forming | NH3 + Chorismate => H2O + Pyruvate + H+ + Anthranilate | cytosol_0 | 4.1.3.27 | ACZ81_RS06915 | -
rxn01256_c0: Chorismate pyruvatemutase | Chorismate => Prephenate | cytosol_0 | 5.4.99.5 | unknown gene | -
rxn01000_c0: prephenate hydro lyase decarboxylating phenylpyruvate forming | H+ + Prephenate => H2O + CO2 + Phenylpyruvate | cytosol_0 | 4.2.1.51, 4.2.1.91 | ACZ81_RS06320 | -
rxn01269_c0: Prephenate:NADP+ oxidoreductase(decarboxylating) | NADP + Prephenate => NADPH + CO2 + p-hydroxyphenylpyruvate | cytosol_0 | 1.3.1.13 | unknown gene | -
rxn01740_c0: Shikimate NADP plus 3 oxidoreductase | NADP + Shikimate <=> NADPH + H+ + 3-Dehydroshikimate | cytosol_0 | 1.1.1.25, 1.1.1.282 | ACZ81_RS00145 | -
rxn01332_c0: Phosphoenolpyruvate D erythrose 4 phosphate C 1 carboxyvinyltransferase phosphate hydrolysing 2 carboxy 2 oxoethyl forming | H2O + Phosphoenolpyruvate + D-Erythrose4-phosphate => Phosphate + DAHP | cytosol_0 | 2.5.1.54, 4.1.2.15 | ACZ81_RS06285 or ACZ81_RS06705 | -
rxn02212_c0: 2 Dehydro 3 deoxy D arabino heptonate 7 phosphate phosphate lyase cyclyzing | DAHP => Phosphate + 5-Dehydroquinate | cytosol_0 | 4.2.3.4 | ACZ81_RS01955 | -
rxn02213_c0: 3-Dehydroquinate hydro-lyase | 5-Dehydroquinate => H2O + 3-Dehydroshikimate | cytosol_0 | 4.2.1.10 | ACZ81_RS19110 | -

Genes: ACZ81_RS06895, ACZ81_RS06890, ACZ81_RS01960, ACZ81_RS01955, ACZ81_RS06915, ACZ81_RS00145, ACZ81_RS06320, ACZ81_RS05865, ACZ81_RS06905, ACZ81_RS19110, ACZ81_RS06285, ACZ81_RS06705